Cardiolipin Biosynthesis CL(i-15:0/i-16:0/i-21:0/23:0) (PW545965)

Organism: Mus musculus
Category: Metabolic
Propagated by homology from PW466371

Description:
Cardiolipin (CL) is an important component of the inner mitochondrial membrane where it constitutes about 20% of the total lipid composition. It is essential for the optimal function of numerous enzymes that are involved in mitochondrial energy metabolism (Wikipedia). Cardiolipin biosynthesis occurs mainly in the mitochondria, but there also exists an alternative synthesis route for CDP-diacylglycerol that takes place in the endoplasmic reticulum. This second route may supplement this pathway. All membrane-localized enzymes are coloured dark green in the image. First, dihydroxyacetone phosphate (or glycerone phosphate) from glycolysis is used by the cytosolic enzyme glycerol-3-phosphate dehydrogenase [NAD(+)] to synthesize sn-glycerol 3-phosphate. Second, the mitochondrial outer membrane enzyme glycerol-3-phosphate acyltransferase esterifies an acyl-group to the sn-1 position of sn-glycerol 3-phosphate to form 1-acyl-sn-glycerol 3-phosphate (lysophosphatidic acid or LPA). Third, the enzyme 1-acyl-sn-glycerol-3-phosphate acyltransferase converts LPA into phosphatidic acid (PA or 1,2-diacyl-sn-glycerol 3-phosphate) by esterifying an acyl-group to the sn-2 position of the glycerol backbone. PA is then transferred to the inner mitochondrial membrane to continue cardiolipin synthesis. Fourth, magnesium-dependent phosphatidate cytidylyltransferase catalyzes the conversion of PA into CDP-diacylglycerol. Fifth, CDP-diacylglycerol--glycerol-3-phosphate 3-phosphatidyltransferase synthesizes phosphatidylglycerophosphate (PGP). Sixth, phosphatidylglycerophosphatase and protein-tyrosine phosphatase dephosphorylates PGP to form phosphatidylglycerol (PG). Last, cardiolipin synthase catalyzes the synthesis of cardiolipin by transferring a phosphatidyl group from a second CDP-diacylglycerol to PG. It requires a divalent metal cation cofactor.

Proteins:
Glycerol-3-phosphate dehydrogenase [NAD(+)], cytoplasmic (Gpd1, P13707); Glycerol-3-phosphate dehydrogenase [NAD(+)], cytoplasmic (Gpd1, Q5DTS5); 1-Acyl-sn-glycerol-3-phosphate acyltransferase epsilon (Agpat5, Q9D1E8); 1-acyl-sn-glycerol-3-phosphate acyltransferase epsilon (Agpat5, Q8CGN6); Phosphatidate cytidylyltransferase 2 (Cds2, Q99L43); Phosphatidate cytidylyltransferase 2 (Cds2, Q6NSU1); CDP-diacylglycerol--glycerol-3-phosphate 3-phosphatidyltransferase, mitochondrial (Pgs1, Q8BHF7); CDP-diacylglycerol--glycerol-3-phosphate 3-phosphatidyltransferase, mitochondrial (Pgs1, Q8R4R7); Phosphatidylglycerophosphatase and protein-tyrosine phosphatase 1 (Ptpmt1, Q66GT5); Phosphatidylglycerophosphatase and protein-tyrosine phosphatase 1 (Ptpmt1, Q9D622); Glycerol-3-phosphate acyltransferase; Cardiolipin synthase

Genes in the diagram:
Gpam, Crls1

Metabolites:
CDP-DG(i-15:0/i-16:0); Coenzyme A; Cytidine monophosphate; Cytidine triphosphate; Dihydroxyacetone phosphate; Glycerol 3-phosphate; Hydrogen Ion; Isohexadecanoyl-CoA; Isopentadecanoyl-CoA; LysoPA(i-15:0/0:0); NAD; NADH; PG(16:0/16:0); Phosphate; Pyrophosphate; Water

Reactions among these elements:
1. Dihydroxyacetone phosphate + NADH => Glycerol 3-phosphate + NAD; enzyme: Glycerol-3-phosphate dehydrogenase [NAD(+)], cytoplasmic (Gpd1)
2. Isopentadecanoyl-CoA + Glycerol 3-phosphate => Coenzyme A + LysoPA(i-15:0/0:0); enzyme: Glycerol-3-phosphate acyltransferase